D-galactose degradation I (Leloir pathway) in an organism or community that the file does not name
Subsystem of HS (PaulineGHG/aucomana), a genome-scale metabolic model of an organism or community that the file does not name. It holds 5 reactions and 7 genes.

reaction | equation | compartment | EC | gene rule | PMID
ALDOSE1EPIM-RXN: galactose mutarotase | β-D-galactopyranose <=> α-D-galactopyranose | cytosol | - | (CP000802_1_0807) or (CP000802_1_2685) or (CP000802_1_1856) | -
GALACTOKIN-RXN: galactokinase | α-D-galactopyranose + ATP <=> H+ + α-D-galactose 1-phosphate + ADP | cytosol | - | CP000802_1_0808 | -
GALACTURIDYLYLTRANS-RXN: UDPglucose:alpha-D-galactose-1-phosphate uridylyltransferase | UDP-α-D-glucose + α-D-galactose 1-phosphate <=> UDP-α-D-galactose + α-D-glucopyranose 1-phosphate | cytosol | - | CP000802_1_0809 | -
UDPGLUCEPIM-RXN: UDP-glucose 4-epimerase | UDP-α-D-glucose <=> UDP-α-D-galactose | cytosol | - | CP000802_1_0810 | -
PHOSPHOGLUCMUT-RXN: phosphoglucomutase, alpha-D-glucose phosphate-specific | α-D-glucopyranose 1-phosphate <=> D-glucopyranose 6-phosphate | cytosol | - | CP000802_1_0733 | -